Cardiolipin Biosynthesis CL(8:0/i-12:0/a-15:0/i-22:0) (SMP0374878)

Organism: Homo sapiens
Category: Metabolite Pathway / Metabolic

Summary:
Cardiolipin (CL) is an important component of the inner mitochondrial membrane where it constitutes about 20% of the total lipid composition. It is essential for the optimal function of numerous enzymes that are involved in mitochondrial energy metabolism (Wikipedia). Cardiolipin biosynthesis occurs mainly in the mitochondria, but there also exists an alternative synthesis route for CDP-diacylglycerol that takes place in the endoplasmic reticulum. This second route may supplement this pathway. All membrane-localized enzymes are coloured dark green in the image. First, dihydroxyacetone phosphate (or glycerone phosphate) from glycolysis is used by the cytosolic enzyme glycerol-3-phosphate dehydrogenase [NAD(+)] to synthesize sn-glycerol 3-phosphate. Second, the mitochondrial outer membrane enzyme glycerol-3-phosphate acyltransferase esterifies an acyl-group to the sn-1 position of sn-glycerol 3-phosphate to form 1-acyl-sn-glycerol 3-phosphate (lysophosphatidic acid or LPA). Third, the enzyme 1-acyl-sn-glycerol-3-phosphate acyltransferase converts LPA into phosphatidic acid (PA or 1,2-diacyl-sn-glycerol 3-phosphate) by esterifying an acyl-group to the sn-2 position of the glycerol backbone. PA is then transferred to the inner mitochondrial membrane to continue cardiolipin synthesis. Fourth, magnesium-dependent phosphatidate cytidylyltransferase catalyzes the conversion of PA into CDP-diacylglycerol. Fifth, CDP-diacylglycerol--glycerol-3-phosphate 3-phosphatidyltransferase synthesizes phosphatidylglycerophosphate (PGP). Sixth, phosphatidylglycerophosphatase and protein-tyrosine phosphatase dephosphorylates PGP to form phosphatidylglycerol (PG). Last, cardiolipin synthase catalyzes the synthesis of cardiolipin by transferring a phosphatidyl group from a second CDP-diacylglycerol to PG. It requires a divalent metal cation cofactor.

Proteins:
Glycerol-3-phosphate dehydrogenase [NAD(+)], cytoplasmic (GPD1, P21695); 1-Acyl-sn-glycerol-3-phosphate acyltransferase epsilon (AGPAT5, Q9NUQ2); Phosphatidate cytidylyltransferase 2 (CDS2, O95674); CDP-diacylglycerol--glycerol-3-phosphate 3-phosphatidyltransferase, mitochondrial (PGS1, Q32NB8); Phosphatidylglycerophosphatase and protein-tyrosine phosphatase 1 (PTPMT1, Q8WUK0); Cardiolipin synthase (CRLS1, Q9UJA2); Glycerol-3-phosphate acyltransferase

Genes in the diagram:
GPAM

Metabolites:
CDP-DG(a-15:0/i-22:0); Coenzyme A; Cytidine monophosphate; Cytidine triphosphate; Dihydroxyacetone phosphate; Glycerol 3-phosphate; Hydrogen Ion; Isododecanoyl-CoA; LysoPA(8:0/0:0); NAD; NADH; Octanoyl-CoA; PA(8:0/i-12:0); PG(16:0/16:0); Phosphate; Pyrophosphate; Water

Reactions among these elements:
1. Dihydroxyacetone phosphate + NADH => Glycerol 3-phosphate + NAD; catalyst: Glycerol-3-phosphate dehydrogenase [NAD(+)], cytoplasmic (GPD1)
2. Octanoyl-CoA + Glycerol 3-phosphate => Coenzyme A + LysoPA(8:0/0:0); catalyst: Glycerol-3-phosphate acyltransferase (GPAM)
3. LysoPA(8:0/0:0) + Isododecanoyl-CoA => Coenzyme A + PA(8:0/i-12:0); catalyst: 1-Acyl-sn-glycerol-3-phosphate acyltransferase epsilon

References:
PMID 16678169, PMID 21173190, PMID 22409430, PMID 16460752, PMID 24549054, PMID 7772607, PMID 14702039, PMID 17974005